AGORA2 Salmonella enterica subsp enterica serovar Typhimurium str STm9: Arginine and proline metabolism
Organism: Salmonella enterica subsp enterica serovar Typhimurium str STm9
46 reactions and 72 genes.

reaction | equation | compartment | EC | gene rule | PMID
1P4H2CBXLAH: 1-Pyrroline-4-hydroxy-2-carboxylate aminohydrolase (decyclizing) | 1-Pyrroline-4-hydroxy-2-carboxylate + H2O + H+ <-> 2,5-Dioxopentanoate + Ammonium | cytosol | 3.5.4.22 | B577_RS36570 | -
5DOAN: 5-deoxyadenosine nuclosidase | 5-Deoxyadenosine + H2O -> 5-deoxyribose + Adenine | cytosol | - | - | -
ACOTA: acetylornithine transaminase | N(2)-acetyl-L-ornithine + 2-Oxoglutarate <-> 2-acetamido-5-oxopentanoate + L-glutamate | cytosol | 2.6.1.11 | 1218149.3.4006_7.peg | -
GLU5K: glutamate 5-kinase | ATP + L-glutamate -> ADP + L-Glutamate 5-phosphate | cytosol | 2.7.2.11 | 1218149.3.286.peg | -
G5SDr: Glutamate-5-semialdehyde dehydrogenase, reversible | L-Glutamate 5-phosphate + H+ + NADPH <-> L-Glutamate 5-semialdehyde + NADP+ + phosphate | cytosol | 1.2.1.41 | B577_RS42980 | -
ORNTAC: ornithine transacetylase | N(2)-acetyl-L-ornithine + L-glutamate <-> N-acetyl-L-glutamate(2-) + Ornithine | cytosol | 2.3.1.35 | 1218149.3.4005.peg | -
ACGK: acetylglutamate kinase | N-acetyl-L-glutamate(2-) + ATP -> N-acetyl-L-gamma-glutamyl phosphate(3-) + ADP | cytosol | 2.7.2.8 | (B577_RS34270 or WP_001068659.1) or (B577_RS34270 or WP_001068659.1) | -
ARGAMDTR: L-Arginine:glycine amidinotransferase | 4-Aminobutanoate + L-arginine <-> 4-Guanidinobutanoate + Ornithine | cytosol | - | WP_000130175.1 or B577_RS33750 or B577_RS44220 or B577_RS34330 | -
4GBTAH: 4-Guanidinobutanoate amidinohydrolase | 4-Guanidinobutanoate + H2O <-> 4-Aminobutanoate + Urea | cytosol | - | B577_RS31090 or WP_001180690.1 | -
ADMDC: Adenosylmethionine Decarboxylase | S-Adenosyl-L-methionine + H+ -> S-Adenosylmethioninamine + CO2 | cytosol | 4.1.1.50 | B577_RS43785 | -
ALPHNH: allophanate hydrolase | Allophanate + H2O + 3 H+ -> 2 CO2 + 2 Ammonium | cytosol | 3.5.1.54 | B577_RS35110 and B577_RS35105 | -
AMID: amidase | 4-Guanidinobutanamide + H2O -> 4-Guanidinobutanoate + Ammonium | cytosol | 3.5.1.4 | B577_RS35520 or B577_RS43050 | -
AMID2: amidase | H2O + 2-Phenylacetamide -> Ammonium + phenylacetate | cytosol | 3.5.1.4 | B577_RS35520 or B577_RS43050 | -
AMID4: amidase | Acetamide + H2O -> Acetate + Ammonium | cytosol | 3.5.1.4 | B577_RS43050 or B577_RS35520 | -
AMID5: amidase | Acrylamide + H2O -> acrylate + Ammonium | cytosol | 3.5.1.4 | B577_RS43050 or B577_RS35520 | -
ARGDA: Arginine deiminase | L-arginine + H2O -> L-citrulline + Ammonium | cytosol | 3.5.3.6 | (WP_000410846.1 or B577_RS33080) or (WP_000410846.1 or B577_RS33080) | -
ARGDC: arginine decarboxylase | L-arginine + H+ -> agmatinium(2+) + CO2 | cytosol | 4.1.1.19 | B577_RS32290 or B577_RS40240 or (WP_001278579.1 or WP_000978690.1) | -
AGMT: agmatinase | agmatinium(2+) + H2O -> Putrescine + Urea | cytosol | 3.5.3.11 | B577_RS40205 or WP_000105550.1 | -
PSCNABT: Spermidine:putrescine 4-aminobutyltransferase | Putrescine + Spermidine <-> trimethylenediaminium + Homospermidine | cytosol | - | WP_000197217.1 or B577_RS34375 or B577_RS0227355 | -
PTRCABT: Putrescine:putrescine 4-aminobutyltransferase (ammonia-forming) | 2 Putrescine <-> Homospermidine + Ammonium | cytosol | - | B577_RS34375 or WP_000197217.1 or B577_RS0227355 | -
PTRCTA: Putrescine Transaminase | 2-Oxoglutarate + Putrescine -> 4-Aminobutanal + L-glutamate | cytosol | 2.6.1.29 | WP_000581214.1 or B577_RS40890 | -
ARGR: Arginine racemase | L-arginine <-> D-arginine | cytosol | - | B577_RS37900 or B577_RS42925 | -
AST: Arginine succinyltransferase | L-arginine + Succinyl-CoA -> CoA + H+ + N2-Succinyl-L-arginine | cytosol | 2.3.1.109 | B577_RS29960 or WP_001263889.1 | -
SADH: Succinylarginine dihydrolase | 2 H2O + 2 H+ + N2-Succinyl-L-arginine -> CO2 + 2 Ammonium + N2-Succinyl-L-ornithine | cytosol | 2.6.1.69 | (B577_RS29970 or WP_000123952.1) or (B577_RS33080 or WP_000410846.1) | -
SOTA: Succinylornithine transaminase | 2-Oxoglutarate + N2-Succinyl-L-ornithine -> L-glutamate + N2-Succinyl-L-glutamate 5-semialdehyde | cytosol | 2.6.1.81 | B577_RS29955 | -
SGSAD: Succinylglutamic semialdehyde dehydrogenase | H2O + NAD+ + N2-Succinyl-L-glutamate 5-semialdehyde -> 2 H+ + NADH + N2-Succinyl-L-glutamate | cytosol | 1.2.1.71 | B577_RS29965 | -
SGDS: Succinylglutamate desuccinylase | H2O + N2-Succinyl-L-glutamate -> L-glutamate + Succinate | cytosol | 3.5.1.96 | (WP_000368454.1 or B577_RS29975) or (B577_RS29975 or WP_000368454.1) | -
CBMKr: Carbamate kinase | ATP + CO2 + Ammonium <-> ADP + Carbamoyl phosphate + 2 H+ | cytosol | 2.7.2.2 | B577_RS33075 or WP_000428751.1 or WP_000855337.1 or B577_RS36000 | -
ACOCT: N-acetylornithine carbamoyltransferase | N(2)-acetyl-L-ornithine + Carbamoyl phosphate -> N-Acetyl-L-citrulline + phosphate | cytosol | 2.1.3.9 | WP_000593016.1 or B577_RS40195 or B577_RS44225 or WP_000087323.1 or WP_001103265.1 or WP_001738516.1 | -
CRTNIH: Creatinine iminohydrolase | creatinine + H2O + H+ <-> N-Methylhydantoin + Ammonium | cytosol | - | B577_RS28690 or WP_001176284.1 | -
DAMNO: Diamine oxidase | 1,5-Diaminopentane + H2O + O2 -> 5-Aminopentanal + Hydrogen peroxide + Ammonium | cytosol | - | WP_001094307.1 | -
EHGLAT: L-Erythro-4-Hydroxyglutamate:2-Oxoglutarate Aminotransferase | 2-Oxoglutarate + erythro-4-hydroxy-L-glutamate(1-) -> 4-hydroxy-2-oxoglutarate(2-) + L-glutamate | cytosol | 2.6.1.1 | WP_000462653.1 or B577_RS49350 | -
DDPGA: 2-dehydro-3-deoxy-phosphogluconate aldolase | 4-hydroxy-2-oxoglutarate(2-) <-> glyoxylate + Pyruvate | cytosol | 4.1.2.14 | (B577_RS39310 and (B577_RS39310 or B577_RS46685 or B577_RS0226500)) or (B577_RS46685 or B577_RS0226500 or B577_RS39310) | -
GGGABADr: gamma-glutamyl-gamma aminobutyric acid dehydrogenase | gamma-glutamyl-gamma-butyraldehyde + H2O + NADP+ <-> gamma-glutamyl-gamma aminobutyric acid + 2 H+ + NADPH | cytosol | 1.2.1.- | WP_001289141.1 or WP_000799940.1 or B577_RS47770 | -
GGGABARr: Gamma-glutamyl-gamma aminobutyric acid dehydrogenase, NAD | gamma-glutamyl-gamma-butyraldehyde + H2O + NAD+ <-> gamma-glutamyl-gamma aminobutyric acid + 2 H+ + NADH | cytosol | 1.2.1.- | B577_RS47770 or WP_000799940.1 or WP_001289141.1 | -
MBPAOMT: S-Adenosyl-L-methionine:[myelin-basic-protein]-arginine N-omega methyltransferase | S-Adenosyl-L-methionine + [Myeline basic protein] L-arginine <-> S-Adenosyl-L-homocysteine + H+ + [Myeline basic protein] N(omega)-methyl-L-arginine | cytosol | - | WP_000095958.1 | -
MPH: N-Methylputrescine Hydrolase | H2O + N-methylputrescinium(2+) + O2 -> 4-Methylaminobutanal + Hydrogen peroxide + Ammonium | cytosol | - | WP_001094307.1 | -
MTAN: methylthioadenosine nucleosidase | 5-Methylthioadenosine + H2O -> 5-Methylthio-D-ribose + Adenine | cytosol | 3.2.2.16 | B577_RS43995 and B577_RS43995 | -
P5CRyr: L-ProlineNADP+ 5-oxidoreductase | NADP+ + L-proline <-> 1-Pyrroline-5-carboxylate + 2 H+ + NADPH | cytosol | 1.5.1.2 | WP_000412195.1 or B577_RS36725 | -
PRO1x: L-ProlineNAD+ 5-Oxidoreductase | NAD+ + L-proline -> 1-Pyrroline-5-carboxylate + 2 H+ + NADH | cytosol | 1.5.1.2, 1.5.99.8 | WP_000412195.1 or B577_RS36725 | -
PROD2: Proline Dehydrogenase | FAD + L-proline -> 1-Pyrroline-5-carboxylate + FADH2 + H+ | cytosol | 1.5.-.-, 1.5.99.8 | B577_RS45170 | -
PROD3: Proline dehydrogenase (trans-4-Hydroxy-L-proline) | trans-4-hydroxy-L-proline + FAD <-> L-1-Pyrroline-3-hydroxy-5-carboxylate + FADH2 + H+ | cytosol | 1.5.99.8 | B577_RS45170 | -
GSPMDA: Glutathionylspermidine amidase | Glutathionylspermidine + H2O -> Reduced glutathione + Spermidine | cytosol | 3.5.1.78 | B577_RS40495 | -
GSPMDS: Glutathionylspermidine synthetase | ATP + Reduced glutathione + Spermidine -> ADP + Glutathionylspermidine + H+ + phosphate | cytosol | 6.3.1.8 | B577_RS40495 or WP_000442833.1 or WP_000943932.1 | -
SPMDAT1: Spermidine acetyltransferase | Acetyl-CoA + Spermidine -> N(1)-acetylspermidinium(2+) + CoA + H+ | cytosol | 2.3.1.57 | B577_RS27665 or WP_000199997.1 | -
SPMDAT2: Spermidine acetyltransferase (N8) | Acetyl-CoA + Spermidine -> CoA + H+ + N(8)-acetylspermidinium(2+) | cytosol | 2.3.1.57, 2.6.1.29 | WP_000199997.1 or B577_RS27665 | -

Genes: B577_RS36570, B577_RS31090, WP_001180690.1, B577_RS34270, WP_001068659.1, WP_000593016.1, B577_RS40195, B577_RS44225, WP_000087323.1, WP_001103265.1, WP_001738516.1, 1218149.3.4006_7.peg, B577_RS43785, B577_RS40205, WP_000105550.1, B577_RS35110, B577_RS35105, B577_RS35520, B577_RS43050, WP_000130175.1, B577_RS33750, B577_RS44220, B577_RS34330, WP_000410846.1, B577_RS33080, B577_RS32290, B577_RS40240, WP_001278579.1, WP_000978690.1, B577_RS37900, B577_RS42925, B577_RS29960, WP_001263889.1, B577_RS33075, WP_000428751.1, WP_000855337.1, B577_RS36000, B577_RS28690, WP_001176284.1, WP_001094307.1, B577_RS39310, B577_RS46685, B577_RS0226500, WP_000462653.1, B577_RS49350, B577_RS42980, WP_001289141.1, WP_000799940.1, B577_RS47770, 1218149.3.286.peg, B577_RS40495, WP_000442833.1, WP_000943932.1, WP_000095958.1, B577_RS43995, 1218149.3.4005.peg, WP_000412195.1, B577_RS36725, B577_RS45170, WP_000197217.1, B577_RS34375, B577_RS0227355, WP_000581214.1, B577_RS40890, B577_RS29970, WP_000123952.1, WP_000368454.1, B577_RS29975, B577_RS29965, B577_RS29955, B577_RS27665, WP_000199997.1